Cardiolipin Biosynthesis CL(a-13:0/i-18:0/a-17:0/18:2(9Z,11Z)) (SMP0047245, PW048151)

Organism: Homo sapiens
Category: Disease

Summary:
Cardiolipin (CL) is an important component of the inner mitochondrial membrane where it constitutes about 20% of the total lipid composition. It is essential for the optimal function of numerous enzymes that are involved in mitochondrial energy metabolism. (Wikipedia) Cardiolipin biosynthesis occurs mainly in the mitochondria, but there also exists an alternative synthesis route for CDP-diacylglycerol that takes place in the endoplasmic reticulum. This second route may supplement this pathway. All membrane-localized enzymes are coloured dark green in the image. First, dihydroxyacetone phosphate (or glycerone phosphate) from glycolysis is used by the cytosolic enzyme glycerol-3-phosphate dehydrogenase [NAD(+)] to synthesize sn-glycerol 3-phosphate. Second, the mitochondrial outer membrane enzyme glycerol-3-phosphate acyltransferase esterifies an acyl-group to the sn-1 position of sn-glycerol 3-phosphate to form 1-acyl-sn-glycerol 3-phosphate (lysophosphatidic acid or LPA). Third, the enzyme 1-acyl-sn-glycerol-3-phosphate acyltransferase converts LPA into phosphatidic acid (PA or 1,2-diacyl-sn-glycerol 3-phosphate) by esterifying an acyl-group to the sn-2 position of the glycerol backbone. PA is then transferred to the inner mitochondrial membrane to continue cardiolipin synthesis. Fourth, magnesium-dependent phosphatidate cytidylyltransferase catalyzes the conversion of PA into CDP-diacylglycerol. Fifth, CDP-diacylglycerol--glycerol-3-phosphate 3-phosphatidyltransferase synthesizes phosphatidylglycerophosphate (PGP). Sixth, phosphatidylglycerophosphatase and protein-tyrosine phosphatase dephosphorylates PGP to form phosphatidylglycerol (PG). Last, cardiolipin synthase catalyzes the synthesis of cardiolipin by transferring a phosphatidyl group from a second CDP-diacylglycerol to PG. It requires a divalent metal cation cofactor. Newly synthesized cardiolipins undergo remodeling, a process carried out by the enzyme tafazzin. A mutated tafazzin gene disrupts this post-synthetic remodeling and causes Barth syndrome (BTHS), an X-linked human disease (PMID: 16973164). BTHS patients seem to lack acyl specificity and consequently, many potential cardiolipin species can exist (PMID: 16226238).

Proteins:
Phosphatidate cytidylyltransferase 2 (CDS2, O95674); Cardiolipin synthase (CRLS1, Q9UJA2); CDP-diacylglycerol--glycerol-3-phosphate 3-phosphatidyltransferase, mitochondrial (PGS1, Q32NB8); Glycerol-3-phosphate acyltransferase 1, mitochondrial (GPAM, Q9HCL2); Glycerol-3-phosphate dehydrogenase [NAD(+)], cytoplasmic (GPD1, P21695); Phosphatidylglycerophosphatase and protein-tyrosine phosphatase 1 (PTPMT1, Q8WUK0); 1-acyl-sn-glycerol-3-phosphate acyltransferase epsilon (AGPAT5, Q9NUQ2)

Metabolites:
Anteisotridecanoyl-CoA; CDP-DG(a-13:0/i-18:0); CDP-DG(a-17:0/18:2(9Z,11Z)); CL(a-13:0/i-18:0/a-17:0/18:2(9Z,11Z)); Coenzyme A; Cytidine monophosphate; Cytidine triphosphate; Dihydroxyacetone phosphate; Glycerol 3-phosphate; Hydrogen Ion; Isooctadecanoyl-CoA; LPA(a-13:0/0:0); NAD; NADH; PA(a-13:0/i-18:0); PG(a-13:0/i-18:0); PGP(a-13:0/i-18:0); Phosphate; Pyrophosphate; Water

Reactions and transport:
1. NADH + Dihydroxyacetone phosphate + Hydrogen Ion => NAD + Glycerol 3-phosphate; enzyme: Glycerol-3-phosphate dehydrogenase [NAD(+)], cytoplasmic (GPD1)
2. Anteisotridecanoyl-CoA + Glycerol 3-phosphate => Coenzyme A + LPA(a-13:0/0:0); enzyme: Glycerol-3-phosphate acyltransferase 1, mitochondrial (GPAM)
3. Isooctadecanoyl-CoA + LPA(a-13:0/0:0) => Coenzyme A + PA(a-13:0/i-18:0); enzyme: 1-acyl-sn-glycerol-3-phosphate acyltransferase epsilon (AGPAT5)
4. Cytidine triphosphate + PA(a-13:0/i-18:0) => CDP-DG(a-13:0/i-18:0) + Pyrophosphate; enzyme: Phosphatidate cytidylyltransferase 2 (CDS2); EC 2.7.7.41
5. CDP-DG(a-13:0/i-18:0) + Glycerol 3-phosphate => Cytidine monophosphate + PGP(a-13:0/i-18:0); enzyme: CDP-diacylglycerol--glycerol-3-phosphate 3-phosphatidyltransferase, mitochondrial (PGS1); EC 2.7.8.5
6. Water + PGP(a-13:0/i-18:0) => PG(a-13:0/i-18:0) + Phosphate; enzyme: Phosphatidylglycerophosphatase and protein-tyrosine phosphatase 1 (PTPMT1)
7. PG(a-13:0/i-18:0) + CDP-DG(a-17:0/18:2(9Z,11Z)) => Cytidine monophosphate + CL(a-13:0/i-18:0/a-17:0/18:2(9Z,11Z)); enzyme: Cardiolipin synthase (CRLS1)

Linked pathways:
Glycolysis via Dihydroxyacetone phosphate

References:
PMID 16678169, PMID 21173190, PMID 22409430, PMID 18238778, PMID 16460752, PMID 24549054, PMID 7772607, PMID 14702039, PMID 17974005